TRUNC_050 (petemeng/metagenomics-best-practices): succinate to plastoquinol oxidase
Organism: an organism or community that the file does not name
7 reactions and 1 gene.

1. fumarate reductase, EC 1.3.5.1
   Fumarate + Menaquinol 8 → Succinate + Menaquinone 8  (cytosol)
   Genes: TRUNC_050__k141_16170_11

2. fumarate reductase complex (i.e. FRD, involved in anaerobic respiration, repressed in aerobic respiration), EC 1.3.5.1
   Succinate + Ubiquinone-8 → Fumarate + Ubiquinol-8  (cytosol)
   Genes: TRUNC_050__k141_16170_11

3. fumarate reductase, EC 1.3.5.1
   Fumarate + 2-Demethylmenaquinol 8 → Succinate + 2-Demethylmenaquinone 8  (cytosol)
   Genes: TRUNC_050__k141_16170_11

4. Succinic dehydrogenase, EC 1.3.5.1
   Succinate + Ubiquinone-6 → Fumarate + Ubiquinol-6  (cytosol)
   Genes: TRUNC_050__k141_16170_11

5. fumarate reductase, EC 1.3.5.1
   Fumarate + Menaquinol6 → Succinate + Menaquinone6  (cytosol)
   Genes: TRUNC_050__k141_16170_11

6. succinate dehydrogenase (menaquinol 7:0 proton), EC 1.3.5.1
   Fumarate [cytosol] + mql7 [extracellular space] ⇌ Succinate [cytosol] + Menaquinone 7 [extracellular space]
   Genes: TRUNC_050__k141_16170_11

7. succinate dehydrogenase (methylmenaquinol 7: 0proton), EC 1.3.5.1
   Fumarate [cytosol] + methymenaquinol 7 [extracellular space] → Succinate [cytosol] + methylmenaquinone 7 [extracellular space]
   Genes: TRUNC_050__k141_16170_11